2702.335 (emmamglass/bacterialvaginosis_interactions): Cysteine and methionine metabolism
Organism: Gardnerella vaginalis
20 reactions and 17 genes.
The model file names no subsystems; reactions are grouped by the subsystem or pathway that their identifiers have in BiGG, VMH, KEGG or MetaCyc, so a group may be only a fragment of its pathway.
Identifiers like gva:HMPREF0424_0141 are KEGG genes, often of other species, which seem to stand in for this genome's matching genes.

1. Homoserine O-Succinyltransferase, EC 2.3.1.46
   Succinyl-CoA + L-Homoserine -> O-Succinyl-L-homoserine + CoA  (cytosol)
   Genes: gva:HMPREF0424_0141

2. Acetyl-CoA:L-homoserine O-acetyltransferase, EC 2.3.1.31
   Acetyl-CoA + L-Homoserine -> O-Acetyl-L-homoserine + CoA  (cytosol)
   Genes: gva:HMPREF0424_0141

3. O-Acetyl-L-Homoserine:Hydrogen Sulfide S-(3-Amino-3-Carboxypropyl)Transferase, EC 2.5.1.49, 4.2.99.10
   H2S + O-Acetyl-L-homoserine -> Acetate + Homocysteine  (cytosol)
   Genes: gva:HMPREF0424_0640

4. 5-Methyltetrahydrofolate:L-homocysteine S-methyltransferase, EC 2.1.1.13
   5-Methyltetrahydrofolate + Homocysteine <-> L-Methionine + Tetrahydrofolate  (cytosol)
   Genes: daa:AKL17_2636

5. Methionine Adenosyltransferase, EC 2.5.1.6
   H2O + ATP + L-Methionine -> Phosphate + PPi + S-Adenosyl-L-methionine + H+  (cytosol)
   Genes: gva:HMPREF0424_0913

6. DNA (cytosine-5-)-methyltransferase, EC 2.1.1.37
   DNA cytosine + S-Adenosyl-L-methionine <-> DNA 5-methylcytosine + S-Adenosyl-homocysteine + H+  (cytosol)
   Genes: ank:AnaeK_3948

7. S-Adenosyl-L-homocysteine homocysteinylribohydrolase, EC 3.2.2.9
   H2O + S-Adenosyl-homocysteine <-> S-Ribosylhomocysteine + Adenine  (cytosol)
   Genes: gva:HMPREF0424_0220

8. 5'-methylthioadenosine nucleosidase, EC 3.2.2.16, 3.2.2.9
   5-Methylthioadenosine + H2O <-> 5-Methylthio-D-ribose + Adenine  (cytosol)
   Genes: gva:HMPREF0424_0220

9. S-(5-deoxy-D-ribos-5-yl)-L-homocysteine homocysteine-lyase[(4S)-4,5-dihydroxypentan-2,3-dione-forming], EC 4.4.1.21
   S-Ribosylhomocysteine -> N-(3-Oxododecanoyl)homoserine lactone + Homocysteine  (cytosol)
   Genes: gva:HMPREF0424_1054

10. 5-Methyltetrahydropteroyltriglutamate---Homocysteine S-Methyltransferase, EC 2.1.1.14
   Homocysteine + 5-Methyltetrahydropteroyltri-L-glutamate -> L-Methionine + Tetrahydropteroyltri-L-glutamate  (cytosol)
   Genes: gva:HMPREF0424_0934

11. (R)-2-hydroxyacid:NAD+ oxidoreductase, EC 1.1.1.272, 1.1.1.337
   (2R)-3-Sulfolactate + NAD <-> NADH + H+ + 3-Sulfopyruvate  (cytosol)
   Genes: gva:HMPREF0424_0584

12. L-Cysteate:2-oxoglutarate aminotransferase, EC 2.6.1.1
   L-Cysteate + 2-Oxoglutarate <-> 3-Sulfopyruvate + L-Glutamate  (cytosol)
   Genes: gva:HMPREF0424_1220

13. 3-Sulfino-L-Alanine:2-Oxoglutarate Aminotransferase, EC 2.6.1.1
   3-Sulfinoalanine + 2-Oxoglutarate <-> 3-Sulfinopyruvate + L-Glutamate  (cytosol)
   Genes: gva:HMPREF0424_1220

14. CGT, EC 2.6.1.1, 2.6.1.3
   Mercaptopyruvate + L-Glutamate <-> 2-Oxoglutarate + L-Cysteine  (cytosol)
   Genes: gva:HMPREF0424_1220

15. L-Serine hydro-lyase (deaminating), EC 4.3.1.17
   L-Serine <-> Dehydroalanine + H2O  (cytosol)
   Genes: gva:HMPREF0424_0569

16. Serine Acetyltransferase, EC 2.3.1.30
   Acetyl-CoA + L-Serine <-> CoA + O-Acetyl-L-serine  (cytosol)
   Genes: gvh:HMPREF9231_0552 or mpl:Mpal_1220

17. Cysteine Synthase, EC 2.5.1.47, 2.5.1.65
   H2S + O-Acetyl-L-serine -> Acetate + L-Cysteine  (cytosol)
   Genes: pfla:Pflav_073950 or gvg:HMPREF0421_21031

18. 3-Mercaptolactate:NAD+ oxidoreductase, EC 1.1.1.27
   3-Mercaptolactate + NAD <-> NADH + H+ + Mercaptopyruvate  (cytosol)
   Genes: gva:HMPREF0424_0663

19. Putrescine Aminopropyltransferase, EC 2.5.1.16
   S-Adenosylmethioninamine + Putrescine <-> Spermidine + H+ + 5-Methylthioadenosine  (cytosol)
   Genes: dat:HRM2_06250

20. S-Adenosylmethioninamine:Spermidine 3-Aminopropyltransferase, EC 2.5.1.16, 2.5.1.22
   Spermine + H+ + 5-Methylthioadenosine <-> Spermidine + S-Adenosylmethioninamine  (cytosol)
   Genes: dat:HRM2_06250